Folate metabolism in Campylobacter jejuni subsp jejuni 51037
Subsystem of AGORA2 Campylobacter jejuni subsp jejuni 51037, a genome-scale metabolic model of Campylobacter jejuni subsp jejuni 51037, version 2.01. It holds 29 reactions and 23 genes.

1. 4-amino-4-deoxychorismate synthase, EC 2.6.1.85
   chorismate + L-glutamine => 4-amino-4-deoxychorismate + L-glutamate  (cytosol)
   Genes: 889227.3.426_21.peg or 889227.3.427_22.peg

2. 4-aminobenzoate synthase, EC 4.1.3.38
   4-amino-4-deoxychorismate => 4-Aminobenzoate + H+ + Pyruvate  (cytosol)
   Genes: 889227.3.427_22.peg

3. dihydropteroate synthase, EC 2.5.1.15
   2-Amino-4-hydroxy-6-hydroxymethyl-7,8-dihydropteridine + 4-Aminobenzoate => Dihydropteroate + H2O  (cytosol)
   Genes: (WP_002858587.1 or CJE28_RS03875) or WP_002852577.1

4. dihydrofolate synthase, EC 6.3.2.12
   ATP + Dihydropteroate + L-glutamate => ADP + 7,8-Dihydrofolate + H+ + phosphate  (cytosol)
   Genes: 889227.3.693_11_19.peg

5. dihydrofolate reductase, EC 1.5.1.3
   7,8-Dihydrofolate + NADP+ <=> Folate + NADPH  (cytosol)
   Genes: CJE28_RS03875

6. Dihydrofolate Reductase, EC 1.5.1.3
   7,8-Dihydrofolate + H+ + NADPH <=> NADP+ + 5,6,7,8-Tetrahydrofolate  (cytosol)
   Genes: 889227.3.1097_16.peg

7. 5-Formyltetrahydrofolate:L-glutamate N-formiminotransferase
   5-formyltetrahydrofolate(2-) + L-glutamate <=> H+ + N-Formyl-L-glutamate + 5,6,7,8-Tetrahydrofolate  (cytosol)
   Genes: WP_002901832.1 or CJE28_RS04225

8. TetrahydrofolateL-glutamate gamma-ligase (ADP-forming), EC 6.3.2.17
   ATP + L-glutamate + 5,6,7,8-Tetrahydrofolate => ADP + H+ + phosphate + Tetrahydrofolyl-[Glu](2)  (cytosol)
   Genes: 889227.3.693_11_19.peg

9. Glutamate formiminotransferase (EC 2.1.2.5) @ Glutamate formyltransferase
   5-Formiminotetrahydrofolate + L-glutamate <=> N-Formimidoyl-L-glutamate + H+ + 5,6,7,8-Tetrahydrofolate  (cytosol)
   Genes: CJE28_RS04225 or WP_002901832.1

10. Glycine Cleavage System, EC 2.1.2.10
   Glycine + NAD+ + 5,6,7,8-Tetrahydrofolate => CO2 + 5,10-Methylenetetrahydrofolate + NADH + Ammonium  (cytosol)
   Genes: CJE28_RS04570 or WP_002851620.1

11. methylenetetrahydrofolate reductase NADPH2, EC 1.5.1.20
   5-Methyltetrahydrofolate + NADP+ <=> 2 H+ + 5,10-Methylenetetrahydrofolate + NADPH  (cytosol)
   Genes: CJE28_RS06240

12. Methylenetetrahydrofolate Dehydrogenase (NADP), EC 1.5.1.5
   5,10-Methylenetetrahydrofolate + NADP+ <=> 5,10-Methenyltetrahydrofolate + NADPH  (cytosol)
   Genes: CJE28_RS07185 and CJE28_RS07185

13. aminomethyltransferase
   5-formyltetrahydrofolate(2-) + H+ <=> H2O + 5,10-Methenyltetrahydrofolate  (cytosol)
   Genes: CJE28_RS04570 or WP_002851620.1

14. Methenyltetrahydrofolate Cyclohydrolase, EC 3.5.4.9
   H2O + 5,10-Methenyltetrahydrofolate <=> 10-Formyltetrahydrofolate + H+  (cytosol)
   Genes: CJE28_RS07185 and CJE28_RS07185

15. Folylpolyglutamate Synthetase (10Fthf), EC 6.3.2.17
   10-Formyltetrahydrofolate + ATP + 4 L-glutamate => 10-formyltetrahydrofolate-[Glu](5) + ADP + 3 H2O + H+ + phosphate  (cytosol)
   Genes: CJE28_RS05805 and CJE28_RS05805

16. formyltetrahydrofolate deformylase, EC 3.5.1.10
   10-Formyltetrahydrofolate + H2O => Formate + H+ + 5,6,7,8-Tetrahydrofolate  (cytosol)
   Genes: CJE28_RS02970 or WP_002859821.1

17. Formate:dihydrofolate ligase (ADP-forming)
   ATP + 7,8-Dihydrofolate + Formate <=> 10-Formyldihydrofolate + ADP + phosphate  (cytosol)
   Genes: WP_002859730.1

18. rxn03005
   N2-Formyl-N1-(5-phospho-D-ribosyl)glycinamide + 2 H+ + 5,6,7,8-Tetrahydrofolate <=> N1-(5-Phospho-D-ribosyl)glycinamide + H2O + 5,10-Methenyltetrahydrofolate  (cytosol)
   Genes: WP_002851620.1 or CJE28_RS04570

19. dihydropteroate synthase, EC 2.5.1.15
   2-Amino-4-hydroxy-6-hydroxymethyl-7,8-dihydropteridine diphosphate + 4-Aminobenzoate => Dihydropteroate + Diphosphate  (cytosol)
   Genes: 889227.3.1097_16.peg

20. Meso-diaminopimelate D-dehydrogenase, EC 1.4.1.16
   meso-2,6-Diaminoheptanedioate + H2O + NADP+ <=> H+ + L-2-Amino-6-oxopimelate + NADPH + Ammonium  (cytosol)
   Genes: 889227.3.1080.peg

21. Dihydroneopterin triphosphate pyrophosphatase, EC 3.6.1.-
   7,8-dihydroneopterin 3-triphosphate(4-) + H2O => Dihydroneopterin monophosphate + H+ + Diphosphate  (cytosol)

22. Dihydroneopterin monophosphate dephosphorylase, EC 3.6.1.-
   Dihydroneopterin monophosphate + H2O => Dihydroneopterin + phosphate  (cytosol)

23. dihydroneopterin aldolase, EC 4.1.2.25
   Dihydroneopterin => 2-Amino-4-hydroxy-6-hydroxymethyl-7,8-dihydropteridine + glycolaldehyde  (cytosol)
   Genes: 889227.3.257_7.peg

24. 2-amino-4-hydroxy-6-hydroxymethyldihydropteridine diphosphokinase, EC 2.7.6.3
   2-Amino-4-hydroxy-6-hydroxymethyl-7,8-dihydropteridine + ATP => 2-Amino-4-hydroxy-6-hydroxymethyl-7,8-dihydropteridine diphosphate + AMP + H+  (cytosol)
   Genes: 889227.3.925.peg

25. 5-Formethyltetrahydrofolate Cyclo-Ligase, EC 6.3.3.2
   5-formyltetrahydrofolate(2-) + ATP => ADP + 5,10-Methenyltetrahydrofolate + phosphate  (cytosol)
   Genes: CJE28_RS06270 or WP_002860439.1

26. GTP 7, 8-8, 9-Dihydrolase, EC 3.5.4.16
   GTP + H2O => Formamidopyrimidine nucleoside triphosphate  (cytosol)
   Genes: CJE28_RS04535

27. Formamidopyrimidine Nucleoside Triphosphate 7, 8-8, 9-Dihydrolase, EC 3.5.4.16
   Formamidopyrimidine nucleoside triphosphate + H2O => 2,5-Diaminopyrimidine nucleoside triphosphate + Formate + H+  (cytosol)
   Genes: CJE28_RS04535

28. GTP 7, 8-8, 9-Dihydrolase, EC 3.5.4.16
   2,5-Diaminopyrimidine nucleoside triphosphate => 2,5-Diamino-6-(5-triphosphoryl-3,4-trihydroxy-2-oxopentyl)- amino-4-oxopyrimidine  (cytosol)
   Genes: CJE28_RS04535

29. 2-Amino-4-Hydroxy-6- (Erythro-1, 2, 3-Trihydroxypropyl) Dihydropteridine Triphosphate 7, 8-8, 9-Dihydrolase, EC 3.5.4.16
   7,8-dihydroneopterin 3-triphosphate(4-) + H2O => 2,5-Diamino-6-(5-triphosphoryl-3,4-trihydroxy-2-oxopentyl)- amino-4-oxopyrimidine  (cytosol)
   Genes: CJE28_RS04535